UTP and CTP de novo biosynthesis in an organism or community that the file does not name
Subsystem of filtered-Reactions.tbl (DriesClose/Validation-PaRMMoSaHN), a genome-scale metabolic model of an organism or community that the file does not name. It holds 14 reactions and 2 genes.

- ATP + 2'-Deoxy-5-hydroxymethylcytidine-5'-diphosphate ⇌ ADP + 2'-Deoxy-5-hydroxymethylcytidine-5'-triphosphate in the cytosol. ATP:2'-deoxy-5-hydroxymethylcytidine-5'-diphosphate phosphotransferase (EC 2.7.4.6), encoded by NOEMGP_16245. KEGG R00139; MetaNetX MNXR106405.
- ATP + UDP ⇌ ADP + UTP in the cytosol. ATP:UDP phosphotransferase (EC 2.7.4.6), encoded by NOEMGP_16245. KEGG R00156; MetaNetX MNXR101935.
- NH3 + ATP + UTP → 2 H+ + ADP + Phosphate + CTP in the cytosol. UTP:ammonia ligase(ADP-forming) (EC 6.3.4.2), encoded by NOEMGP_09085. KEGG R00571; MetaNetX MNXR96944.
- ATP + CDP ⇌ ADP + CTP in the cytosol. ATP:CDP phosphotransferase (EC 2.7.4.6), encoded by NOEMGP_16245. KEGG R00570; MetaNetX MNXR101936.
- H2O + ATP + L-Glutamine + UTP → 2 H+ + ADP + Phosphate + L-Glutamate + CTP in the cytosol. UTP:L-glutamine amido-ligase (ADP-forming) (EC 6.3.4.2), encoded by NOEMGP_09085. KEGG R00573; MetaNetX MNXR96945.
- ATP + GDP ⇌ ADP + GTP in the cytosol. ATP:GDP phosphotransferase (EC 2.7.4.6), encoded by NOEMGP_16245. KEGG R00330; MetaNetX MNXR96119.
- ATP + NDP ⇌ ADP + NTP in the cytosol. ATP:nucleoside-diphosphate phosphotransferase (EC 2.7.4.6), encoded by NOEMGP_16245. KEGG R00331; MetaNetX MNXR106478.
- ATP + IDP ⇌ ADP + ITP in the cytosol. ATP:IDP phosphotransferase (EC 2.7.4.6), encoded by NOEMGP_16245. KEGG R00722; MetaNetX MNXR101941.
- ATP + dADP ⇌ ADP + dATP in the cytosol. ATP:dADP phosphotransferase (EC 2.7.4.6), encoded by NOEMGP_16245. KEGG R01137; MetaNetX MNXR101940.
- ATP + dGDP ⇌ ADP + dGTP in the cytosol. ATP:dGDP phosphotransferase (EC 2.7.4.6), encoded by NOEMGP_16245. KEGG R01857; MetaNetX MNXR96118.
- ATP + dTDP ⇌ ADP + TTP in the cytosol. ATP:dTDP phosphotransferase (EC 2.7.4.6), encoded by NOEMGP_16245. KEGG R02093; MetaNetX MNXR101937.
- ATP + dCDP ⇌ ADP + dCTP in the cytosol. ATP:dCDP phosphotransferase (EC 2.7.4.6), encoded by NOEMGP_16245. KEGG R02326; MetaNetX MNXR101939.
- ATP + dUDP ⇌ ADP + dUTP in the cytosol. ATP:dUDP phosphotransferase (EC 2.7.4.6), encoded by NOEMGP_16245. KEGG R02331; MetaNetX MNXR101938.
- ATP + dIDP ⇌ ADP + dITP in the cytosol. ATP:dIDP phosphotransferase (EC 2.7.4.6), encoded by NOEMGP_16245. KEGG R03530; MetaNetX MNXR101934.

Genes: NOEMGP_16245, NOEMGP_09085